Exchange and demand reactions in an organism or community that the file does not name
Subsystem of Lachnospiraceae_species_MODEL (pavan-kumar-s/community_modelling), a genome-scale metabolic model of an organism or community that the file does not name. It holds 114 reactions.

Boundary reactions, extracellular space, both ways: Ala-His; S-Adenosyl-L-methionine; L-Cysteine; BIOT; Aminoethanol; crotonobetaine; MOPS; chromate; Thiamin; O2; L-Leucine; Fumarate; L-Serine; 2-keto-3-deoxygluconate; Gly-Leu; TTP; Calomide; Uracil; Hg2+; Cd2+; L-Tryptophan; BET; Isethionate; XAN; Heme; L-Histidine; Ala-Ala; gly-asp-L; Glycine; ala-L-asp-L; 5-Aminolevulinate; Ni2+; CO2; Formate; Methanol; hexanesulfonate; ala-L-glu-L; methanesulfonate; L-Tyrosine; Enterobactin; Zn2+; Phosphate; Methane; Riboflavin; L-Valine; Cl-; L-Lysine; ala-L-Thr-L; L-Isoleucine; met-L-ala-L; Pb; Fe2+; ARSENOBETAINE; Gly-Tyr; Taurine; Glycerol-3-phosphate; Butyro-betaine; Co2+; Allantoin; Niacin; Succinate; Folate; H+; Ala-Gln; L-Asparagine; K+; Cbl; Gly-Cys; Fe-enterochlin; Ala-Leu; ethanesulfonate; L-Proline; Gly-Phe; Gly-Met; Putrescine; fe3; PAN; (R)-3-Hydroxybutanoate; Maltose; Vitamin B12r; L-Cysteate; Sulfoacetate; L-Phenylalanine; L-Glutamate; L-alanylglycine; gly-glu-L; Cys-Gly; L-Aspartate; L-Glutamine; Ca2+; L-Alanine; Vitamin B12; gly-pro-L; H2O; Cytosine; NH3; butanesulfonate; L-Threonine; Cu2+; Mg; 1,2-Diacyl-sn-glycerol dioctadecanoyl; L-Arginine; Mn2+; Sulfate; gly-asn-L; Na+; Ferrichrome; Gly-Gln; H2; Pyridoxal; L-Methionine; Spermidine.

Boundary reactions, cytosol, leaves the system: Biomass; S-Adenosyl-4-methylthio-2-oxobutanoate.